Achromobacter xylosoxidans GCA_001298895.1 (cristalzucsd/Achromobacter_xylosoxidans), a genome-scale metabolic model of Achromobacter xylosoxidans: subsystems with one or two reactions
The model file names no subsystems; reactions are grouped by the subsystem or pathway that their identifiers have in BiGG, VMH, KEGG or MetaCyc, so a group may be only a fragment of its pathway.

Butanoate metabolism
1. HCO3 equilibration reaction (HCO3E), EC 4.2.1.1
   H2O + CO2 ⇌ H+ + Bicarbonate  (cytoplasm)
   Genes: G_CUI74838__46__1 [CUI74838.1] or G_CUJ46534__46__1 [CUJ46534.1]

Nucleotides and nucleic acids
1. Uricase (URIC), EC 1.7.3.3
   O2 + 2 H2O + Urate → Hydrogen peroxide + CO2 + Allantoin  (cytoplasm)
   Genes: G_CUI51629__46__1 [CUI51629.1]

Glycine, serine and threonine metabolism
1. Betaine-aldehyde dehydrogenase (BETALDHx), EC 1.2.1.8
   NAD+ + H2O + Betaine aldehyde → 2 H+ + Glycine betaine + NADH  (cytoplasm)
   Genes: G_CUI78980__46__1 [CUI78980.1]

Alternate Carbon and Nitrogen source, Amines and Polyamines Metabolism
1. Betaine-aldehyde dehydrogenase (BETALDHy), EC 1.2.1.8
   NADP+ + H2O + Betaine aldehyde → 2 H+ + Glycine betaine + NADPH  (cytoplasm)
   Genes: G_CUI78980__46__1 [CUI78980.1]

Sulfite metabolism
1. Cyanide sulfurtransferase (CYANST), EC 2.8.1.1
   Hydrogen cyanide + Thiosulfate → Thiocyanate + H+ + Sulfite  (cytoplasm)
   Genes: G_CUI54276__46__1 [CUI54276.1] or G_CUI75742__46__1 [CUI75742.1]

ROS Detoxification
1. Superoxide dismutase (SPODM), EC 1.15.1.1
   2 H+ + 2 Superoxide anion → O2 + Hydrogen peroxide  (cytoplasm)
   Genes: G_CUJ36627__46__1 [CUJ36627.1] or G_CUJ36627__46__1 [CUJ36627.1] or G_CUI38365__46__1 [CUI38365.1] or G_CUI90711__46__1 [CUI90711.1]
2. Catalase (CAT), EC 1.11.1.21, 1.11.1.6
   2 Hydrogen peroxide → O2 + 2 H2O  (cytoplasm)
   Genes: G_CUI33040__46__1 [CUI33040.1] or G_CUJ17847__46__1 [CUJ17847.1] or G_CUJ24907__46__1 [CUJ24907.1] or G_CUJ24907__46__1 [CUJ24907.1]

Other Amino Acid Metabolism
1. Choline dehydrogenase (CHOLD), EC 1.1.1.1
   NAD+ + Choline → H+ + Betaine aldehyde + NADH  (cytoplasm)
   Genes: G_CUI62819__46__1 [CUI62819.1] or G_CUJ26024__46__1 [CUJ26024.1] or G_CUJ25463__46__1 [CUJ25463.1]

Alternate Carbon
1. Trans-aconitate methyltransferase (ACONMT), EC 2.1.1.144
   S-Adenosyl-L-methionine + Trans-Aconitate → S-Adenosyl-L-homocysteine + E-3-carboxy-2-pentenedioate 6-methyl ester  (cytoplasm)
   Genes: G_CUJ13799__46__1 [CUJ13799.1]
2. Aconitate isomerase (spontaneous) (ACONIs), EC 5.3.3.7
   Trans-Aconitate ⇌ Cis-Aconitate  (cytoplasm)
   Genes: none (spontaneous)

Biomass and maintenance functions
1. ATP maintenance requirement (ATPM), EC 3.6.1.5, 3.6.3.34, 3.6.3.20, 3.6.3.53, 3.6.3.8, 3.6.3.32, 3.6.4.12, 3.6.3.48, 3.6.3.40, 3.6.3.9, 3.6.3.23, 3.6.3.22, 3.6.3.54, 3.6.3.1, 3.6.1.8, 3.6.3.29, 3.6.3.17, 3.6.3.50, 3.6.3.39, 3.6.3.19, 3.6.3.4, 3.6.3.35, 3.6.3.16, 3.6.4.4, 3.6.3.37, 3.6.4.8, 3.6.3.31, 3.6.3.6, 3.6.4.5, 3.6.3.52, 3.6.3.2, 3.6.3.14, 3.6.3.51, 3.6.3.25, 3.6.3.38, 3.6.3.33, 3.6.3.43, 3.6.4.10, 3.6.4.13, 3.6.3.3, 3.6.3.10, 3.6.3.24, 3.6.3.44, 3.6.3.15, 3.6.3.5, 3.6.1.3, 3.6.1.15, 3.6.4.2, 3.6.4.3, 3.6.3.42, 3.6.3.11, 3.6.3.28, 3.6.3.30, 3.6.4.1, 3.6.4.11, 3.6.3.47, 3.6.4.6, 3.6.3.36, 3.6.3.21, 3.6.3.12, 3.6.3.18, 3.6.3.26, 3.6.3.27, 3.6.3.7, 3.6.4.9, 3.6.4.7, 3.6.3.46, 3.6.3.41, 3.6.3.49
   ATP + H2O → H+ + ADP + Phosphate  (cytoplasm)
2. Nucleoside-triphosphatase (ATP) (NTP1), EC 3.6.1.5, 3.6.3.34, 3.6.3.20, 3.6.3.53, 3.6.3.8, 3.6.3.32, 3.6.4.12, 3.6.3.48, 3.6.3.40, 3.6.3.9, 3.6.3.23, 3.6.3.22, 3.6.3.54, 3.6.3.1, 3.6.1.8, 3.6.3.29, 3.6.3.17, 3.6.3.50, 3.6.3.39, 3.6.3.19, 3.6.3.4, 3.6.3.35, 3.6.3.16, 3.6.4.4, 3.6.3.37, 3.6.4.8, 3.6.3.31, 3.6.3.6, 3.6.4.5, 3.6.3.52, 3.6.3.2, 3.6.3.14, 3.6.3.51, 3.6.3.25, 3.6.3.38, 3.6.3.33, 3.6.3.43, 3.6.4.10, 3.6.4.13, 3.6.3.3, 3.6.3.10, 3.6.3.24, 3.6.3.44, 3.6.3.15, 3.6.3.5, 3.6.1.3, 3.6.1.15, 3.6.4.2, 3.6.4.3, 3.6.3.42, 3.6.3.11, 3.6.3.28, 3.6.3.30, 3.6.4.1, 3.6.4.11, 3.6.3.47, 3.6.4.6, 3.6.3.36, 3.6.3.21, 3.6.3.12, 3.6.3.18, 3.6.3.26, 3.6.3.27, 3.6.3.7, 3.6.4.9, 3.6.4.7, 3.6.3.46, 3.6.3.41, 3.6.3.49
   ATP + H2O → H+ + ADP + Phosphate  (cytoplasm)
   Genes: G_CUI53403__46__1 [CUI53403.1] or G_CUJ05433__46__1 [CUJ05433.1]

Selenoamino acid metabolism
1. Selenophosphate synthase (SELNPS), EC 2.7.9.3
   ATP + H2O + Selenide → Phosphate + AMP + Selenophosphate  (cytoplasm)
   Genes: G_CUI99154__46__1 [CUI99154.1]

Cofactor and Prosthetic Group Metabolism
1. Hydrogen peroxide reductase (thioredoxin) (THIORDXi), EC 1.11.1.15, 1.11.1.16
   Hydrogen peroxide + Reduced thioredoxin → Oxidized thioredoxin + 2 H2O  (cytoplasm)
   Genes: (G_CUI48821__46__1 [CUI48821.1] and G_CUI48842__46__1 [CUI48842.1]) or G_CUI55510__46__1 [CUI55510.1] or G_CUI67772__46__1 [CUI67772.1] or G_CUI65858__46__1 [CUI65858.1] or G_CUI38923__46__1 [CUI38923.1] or G_CUI66208__46__1 [CUI66208.1]

Iron uptake and metabolism
1. Flavodoxin reductase (NADPH) (FLDR2)
   2 Flavodoxin semi oxidized + NADPH → 2 Flavodoxin reduced + H+ + NADP+  (cytoplasm)
   Genes: G_CUI49466__46__1 [CUI49466.1]

Benzoate degradation
1. 3-oxoadipyl-CoA thiolase (3OXCOAT), EC 2.3.1.16, 2.3.1.174
   3-Oxoadipyl-CoA + CoA → Acetyl-CoA + Succinyl-CoA  (cytoplasm)
   Genes: G_CUJ16086__46__1 [CUJ16086.1] or G_CUI85015__46__1 [CUI85015.1] or G_CUJ36474__46__1 [CUJ36474.1] or G_CUI34972__46__1 [CUI34972.1] or G_CUI34836__46__1 [CUI34836.1] or G_CUJ02240__46__1 [CUJ02240.1] or G_CUJ02312__46__1 [CUJ02312.1] or G_CUJ30110__46__1 [CUJ30110.1] or G_CUI38433__46__1 [CUI38433.1]

Glutathione metabolism
1. Glutathione peridoxase (GTHPi), EC 1.11.1.9
   2 Reduced glutathione + Hydrogen peroxide → 2 H2O + Oxidized glutathione  (cytoplasm)
   Genes: G_CUI67772__46__1 [CUI67772.1]

Terpenoid backbone biosynthesis
1. Hydroxymethylglutaryl-CoA lyase (HMGL), EC 4.1.3.4
   Hydroxymethylglutaryl CoA → Acetyl-CoA + Acetoacetate  (cytoplasm)
   Genes: G_CUJ22521__46__1 [CUJ22521.1]

Riboflavin metabolism
1. Acid phosphatase (FMN) (ACP1_FMN), EC 3.1.3.102, 3.1.3.2
   H2O + FMN → Phosphate + Riboflavin  (cytoplasm)
   Genes: G_CUJ02848__46__1 [CUJ02848.1]